AGORA2 Streptococcus mutans NVAB: Exchange/demand reaction
Organism: Streptococcus mutans NVAB
169 reactions and 123 genes.

- ATP + H2O → ADP + H+ + phosphate in the cytosol. Demand for ATP, Cytosolic, no gene assigned.
- → DNA replication in the cytosol. DNA replication, encoded by unknown gene and SMU53_RS03650 and SMU53_RS08540 and SMU53_RS07705 and SMU53_RS06635 and (SMU53_RS04195 or scpB [WP_002280170.1]) and SMU53_RS03245 and SMU53_RS02090 and SMU53_RS04845 and SMU53_RS04770 and SMU53_RS04200 and (SMU53_RS01720 or I6L88_RS00115 [WP_002263454.1] or I6L88_RS00510 [WP_002261867.1]) and SMU53_RS01005 and SMU53_RS00725 and SMU53_RS01015 and (topA [WP_002262866.1] or SMU53_RS06475) and unknown gene and SMU53_RS07560 and (WP_018110199.1 or SMU53_RS04505) and (dnaA [WP_002262648.1] or SMU53_RS06630) and SMU53_RS03035 and (dnaG [WP_025985883.1] or SMU53_RS0109485) and (gyrB [WP_002280213.1] or SMU53_RS03450 or WP_002273633.1).
- → Protein biosynthesis in the cytosol. Protein biosynthesis, encoded by SMU53_RS07195 and SMU53_RS05805 and SMU53_RS03890 and (SMU53_RS03115 or SMU53_RS01970 or SMU53_RS09390) and SMU53_RS01715 and SMU53_RS03140 and SMU53_RS03495 and SMU53_RS05000 and SMU53_RS08710 and SMU53_RS07235 and SMU53_RS07125 and SMU53_RS06680 and SMU53_RS03545 and SMU53_RS05005 and SMU53_RS06280 and SMU53_RS05345 and SMU53_RS02620 and SMU53_RS07245 and SMU53_RS07205 and SMU53_RS05325 and (SMU53_RS08535 or fmt [WP_002263042.1]) and SMU53_RS06955 and SMU53_RS09275 and SMU53_RS02330 and SMU53_RS07275 and SMU53_RS05815 and SMU53_RS07215 and SMU53_RS07170 and SMU53_RS08720 and SMU53_RS07160 and SMU53_RS02380 and SMU53_RS07120 and SMU53_RS07555 and SMU53_RS07165 and SMU53_RS07150 and SMU53_RS07240 and SMU53_RS09175 and SMU53_RS09395 and SMU53_RS02070 and SMU53_RS05915 and SMU53_RS01295 and unknown gene and SMU53_RS06275 and SMU53_RS04570 and SMU53_RS07200 and SMU53_RS01580 and SMU53_RS07180 and SMU53_RS09260 and SMU53_RS07175 and SMU53_RS07890 and SMU53_RS07225 and SMU53_RS07220 and SMU53_RS07115 and SMU53_RS08715 and SMU53_RS05395 and SMU53_RS01350 and SMU53_RS07145 and SMU53_RS01625 and SMU53_RS07185 and SMU53_RS01725 and SMU53_RS09405 and SMU53_RS07155 and SMU53_RS05670 and SMU53_RS07210 and SMU53_RS07230 and SMU53_RS01885 and SMU53_RS02245 and SMU53_RS06600 and SMU53_RS02240 and SMU53_RS02930 and SMU53_RS00580 and SMU53_RS05910 and SMU53_RS07545 and SMU53_RS07105 and SMU53_RS07190 and (SMU53_RS08725 or SMU53_RS09410) and SMU53_RS05400.
- → RNA transcription in the cytosol. RNA transcription, encoded by SMU53_RS07575 and (SMU53_RS07565 or rnc [WP_002266141.1]) and SMU53_RS07875 and SMU53_RS01190 and SMU53_RS07580 and unknown genes and SMU53_RS01085 and (rnpA [WP_002276449.1] or SMU53_RS02350) and SMU53_RS07110 and SMU53_RS01870 and SMU53_RS01875 and SMU53_RS05685.
Boundary reactions, cytosol, leaves the system: 2-(Hydroxymethyl)phenol; 5-Methylthio-D-ribose; S-Adenosyl-4-methylthio-2-oxobutanoate; Hydroquinone; teichuronic acid (GlcA + GalNac, 45 repeating unit).
Boundary reactions, cytosol, both ways: 4,5-dihydroxy-2,3-pentanedione; Produced biomass; Peptidoglycan polymer (n-1 subunits).
Boundary reactions, extracellular space, both ways: 4-Aminobenzoate; 4-Amino-5-hydroxymethyl-2-methylpyrimidine; 7-Aminoclonazepam; chenodeoxycholate; L-cysteate(1-); Acetate; Acetaldehyde; N-acetyl-D-glucosamine; (R)-Acetoin; Adenine; Adenosylcobalamin; L-alanine; L-alanyl-L-aspartate; L-alanyl-L-glutamine; L-alanyl-L-glutamate; L-alanylglycine; L-alanyl-L-histidine; L-alanyl-L-leucine; L-alanyl-L-threonine; 7-Amino Nitrozepam; L-arabinose; Arbutin; L-arginine; Arsenobetaine; L-aspartate; Biotin; butanesulfonate; benzoate; Benzamide; calcium(2+); Cadmium; cellobiose; L-cysteinylglycine; Chloramphenicol; Choline; Cholate; Choline sulfate; Citrate; Chloride; Carbon dioxide; Co2+; L-Carnitine; crotonobetaine; Cu2+; L-cysteine; Clonazepam; deoxycholic acid; Gemcitabine; 2,2-Difluorodeoxyuridine; glycochenodeoxycholate; Diacetyl; ethanesulfonate; Ethanol; Fe2+; Fe3+; Ferrichrome; Folate; Formate; D-Fructose; D-Galactose; galactitol; D-Glucosamine; gamma-butyrobetaine; glycocholate; D-glucose; L-glutamine; L-glutamate; Glycine; Glycyl-L-asparagine; Glycyl-L-aspartate; glycine betaine; Gly-Cys; Glycyl-L-glutamine; Glycyl-L-glutamate; Glycylleucine; Glycyl-L-methionine; Glycylphenylalanine; Glycylproline; Glycyl-L-tyrosine; Guanine; proton; Water; Hydrogen sulfide; hexanesulfonate; Hg2+; L-histidine; L-isoleucine; Chicory inulin; Isethionic acid; potassium; Kestose (2 fru, 1 glc inulin-type fructo-oligosaccharide); Kestopentaose (4 fru, 1 glc inulin-type fructo-oligosaccharide); Kestotetraose (3 fru, 1 glc inulin-type fructo-oligosaccharide); L-lactate; Lactose; L-leucine; L-lysine; Maltose; Maltohexaose; maltotriose; D-Mannose; mannotriose (beta-1,4); Melibiose; D-Methionine; L-methionine; L-methionyl-L-alanine; L-methionine-R-sulfoxide; L-Methionine Sulfoxide; magnesium; Mn2+; D-Mannitol; 3-(n-Morpholino)Propanesulfonic Acid; methanesulfonate; Nicotinate; Nicotinamide; Nitrosochloramphenicol; Ammonium; NMN; Nitrazepam, Benzalin, Neozepam; O2; Lead; L-phenylalanine; Protoheme; hydrogenphosphate; Pimelate; (R)-Pantothenate; L-proline; Putrescine; Pyridoxamine; Pyridoxine; Ubiquinone-8; Raffinose; Riboflavin; Salicin; D-glucitol; L-serine; sulfate; Spermidine; starch, structure 1 (1,6-{7[1,4-Glc], 4[1,4-Glc]}); starch, structure 2 (1,6-{2[1,4-Glc], [1,4-Glc]}); Stachyose; Succinate; Sucrose; sulfoacetate; Taurine; taurocholate; taurochenodeoxycholate; Taurodeoxycholic acid; Thiamin; L-threonine.
Boundary reactions, extracellular space, both ways: Trehalose; L-tryptophan; L-tyrosine; uracil; L-valine; xylitol; Zinc.